Metabolic pathways - Ruditapes philippinarum (Manila clam) (part 8 of 11)
KEGG pathway rphi01100
Organism: Ruditapes philippinarum (Manila clam) (Eukaryotes > Animals > other Protostomes > Mollusks)
Genes are placed on KEGG's reference pathway by orthology. The organism may not use every step.

[Further reactions]
  Thiamin diphosphate <=> Thiamin triphosphate. Thiamin diphosphate + ADP <=> Thiamin triphosphate + AMP (R11319, EC 2.7.4.3). Catalysed by adenylate kinase: 132715871, 132729807, 132738321, 132754902.
  1-Phosphatidyl-D-myo-inositol <=> Inositol 1-phosphate. 1-Phosphatidyl-D-myo-inositol + H2O <=> Inositol 1-phosphate + 1,2-Diacyl-sn-glycerol (R03332, EC 3.1.4.11). Catalysed by phosphatidylinositol phospholipase C, gamma-1: 132728555; phosphatidylinositol phospholipase C, delta: 132753561; phosphatidylinositol phospholipase C, beta: 132734955, 132747313.
  Inositol 1-phosphate <=> myo-Inositol. Inositol 1-phosphate + H2O <=> myo-Inositol + Orthophosphate (R01185, EC 3.1.3.25). Catalysed by myo-inositol-1(or 4)-monophosphatase: 132714450.
  myo-Inositol <=> 2,4,6/3,5-Pentahydroxycyclohexanone. myo-Inositol + NAD+ <=> 2,4,6/3,5-Pentahydroxycyclohexanone + NADH + H+ (R01183, EC 1.1.1.18). Catalysed by myo-inositol 2-dehydrogenase / D-chiro-inositol 1-dehydrogenase: 132754717.
  myo-Inositol + CDP-diacylglycerol <=> 1-Phosphatidyl-D-myo-inositol. CDP-diacylglycerol + myo-Inositol <=> CMP + 1-Phosphatidyl-D-myo-inositol (R01802, EC 2.7.8.11). Catalysed by CDP-diacylglycerol--inositol 3-phosphatidyltransferase: 132751635.
  1-Phosphatidyl-D-myo-inositol <=> 1-Phosphatidyl-1D-myo-inositol 3-phosphate. ATP + 1-Phosphatidyl-D-myo-inositol <=> ADP + 1-Phosphatidyl-1D-myo-inositol 3-phosphate (R03362, EC 2.7.1.137, 2.7.1.154). Catalysed by phosphatidylinositol 3-kinase: 132729727; phosphatidylinositol-4-phosphate 3-kinase: 132723114.
  1-Phosphatidyl-D-myo-inositol <=> 1-Phosphatidyl-1D-myo-inositol 3-phosphate. 1-Phosphatidyl-1D-myo-inositol 3-phosphate + H2O <=> 1-Phosphatidyl-D-myo-inositol + Orthophosphate (R03363, EC 3.1.3.67). Catalysed by phosphatidylinositol-3,4,5-trisphosphate 3-phosphatase and dual-specificity protein phosphatase PTEN: 132760302.
  1-Phosphatidyl-D-myo-inositol <=> 1-Phosphatidyl-1D-myo-inositol 4-phosphate. 1-Phosphatidyl-1D-myo-inositol 4-phosphate + H2O <=> 1-Phosphatidyl-D-myo-inositol + Orthophosphate (R11680, EC 3.1.3.-). Catalysed by phosphatidylinositol 4-phosphatase: 132714454; phosphatidylinositol 4-phosphatase: 132715293.
  1-Phosphatidyl-1D-myo-inositol 4-phosphate <=> 1-Phosphatidyl-D-myo-inositol 4,5-bisphosphate. 1-Phosphatidyl-D-myo-inositol 4,5-bisphosphate + H2O <=> 1-Phosphatidyl-1D-myo-inositol 4-phosphate + Orthophosphate (R04404, EC 3.1.3.36). Catalysed by inositol polyphosphate 5-phosphatase INPP5B/F: 132723532; inositol polyphosphate 5-phosphatase INPP5E: 132749164; synaptojanin: 132719668.
  1-Phosphatidyl-1D-myo-inositol 4-phosphate <=> 1-Phosphatidyl-1D-myo-inositol 3,4-bisphosphate. ATP + 1-Phosphatidyl-1D-myo-inositol 4-phosphate <=> ADP + 1-Phosphatidyl-1D-myo-inositol 3,4-bisphosphate (R05795, EC 2.7.1.154). Catalysed by phosphatidylinositol-4-phosphate 3-kinase: 132723114.
  1-Phosphatidyl-1D-myo-inositol 3,4-bisphosphate <=> 1-Phosphatidyl-1D-myo-inositol 3-phosphate. 1-Phosphatidyl-1D-myo-inositol 3,4-bisphosphate + H2O <=> 1-Phosphatidyl-1D-myo-inositol 3-phosphate + Orthophosphate (R07299, EC 3.1.3.66). Catalysed by inositol polyphosphate-4-phosphatase: 132724856.
  (GlcN)1 (Ino-P)1 <=> 6-(alpha-D-glucosaminyl)-1D-myo-inositol. G00144 + H2O <=> 6-(alpha-D-glucosaminyl)-1D-myo-inositol + Phosphatidate (R06623, EC 3.1.4.50). Catalysed by glycosylphosphatidylinositol phospholipase D: 132760121.
  (GlcN)1 (Ino(acyl)-P)1 (Man)3 (EtN)1 (P)1 <=> (GlcN)1 (Ino(acyl)-P)1 (Man)4 (EtN)1 (P)1. Dolichyl phosphate D-mannose + G00149 <=> Dolichyl phosphate + G00140 (R07129, EC 2.4.1.-). Catalysed by GPI mannosyltransferase 4: 132731891.
  (GlcN)1 (Ino(acyl)-P)1 (Man)4 (EtN)1 (P)1 <=> (GlcN)1 (Ino(acyl)-P)1 (Man)4 (EtN)2 (P)2. Phosphatidylethanolamine + G00140 <=> 1,2-Diacyl-sn-glycerol + G00141 (R05923, EC 2.7.-.-). Catalysed by GPI ethanolamine phosphate transferase 2/3 subunit F: 132745350; GPI ethanolamine phosphate transferase 3 subunit O: 132720423.
  (GlcN)1 (Ino(acyl)-P)1 (Man)4 (EtN)2 (P)2 <=> (GlcN)1 (Ino(acyl)-P)1 (Man)4 (EtN)3 (P)3. Phosphatidylethanolamine + G00141 <=> 1,2-Diacyl-sn-glycerol + G00151 (R05924, EC 2.7.-.-). Catalysed by GPI ethanolamine phosphate transferase 2/3 subunit F: 132745350; ethanolamine phosphate transferase 2 subunit G: 132734195.
  Menaquinone <=> Menaquinol. Menaquinone + H+ + NADH <=> Menaquinol + NAD+ (R02964, EC 1.6.5.2). Catalysed by NAD(P)H dehydrogenase (quinone): 132745780.
  2-Polyprenyl-6-methoxyphenol <=> 2-Polyprenyl-6-methoxy-1,4-benzoquinone. 2-Polyprenyl-6-methoxyphenol + Oxygen <=> 2-Polyprenyl-6-methoxy-1,4-benzoquinone + H2O (R08773, EC 1.14.13.-). Catalysed by 4-hydroxy-3-polyprenylbenzoate 5-hydroxylase / 2-methoxy-6-polyprenylphenol 4-hydroxylase: 132730340.
  2-Polyprenyl-6-methoxy-1,4-benzoquinone <=> 2-Polyprenyl-3-methyl-6-methoxy-1,4-benzoquinone. 2-Polyprenyl-6-methoxy-1,4-benzoquinone + S-Adenosyl-L-methionine <=> 2-Polyprenyl-3-methyl-6-methoxy-1,4-benzoquinone + S-Adenosyl-L-homocysteine (R08774). Catalysed by 2-methoxy-6-polyprenyl-1,4-benzoquinol methylase: 132755031.
  L-Homocysteine <=> L-Methionine. S-Methyl-L-methionine + L-Homocysteine <=> 2 L-Methionine (R11063, EC 2.1.1.10). Catalysed by homocysteine S-methyltransferase: 132747124, 132731578, 132738771, 132747134.
  Sucrose <=> D-Glucose + D-Fructose. Sucrose + H2O <=> D-Fructose + D-Glucose (R00801, EC 3.2.1.20). Catalysed by alpha-glucosidase: 132727001; maltase-glucoamylase: 132751942; lysosomal alpha-glucosidase: 132720987, 132740114, 132740115, 132744310.
  alpha,alpha-Trehalose <=> D-Glucose. alpha,alpha-Trehalose + H2O <=> 2 D-Glucose (R00010, EC 3.2.1.28). Catalysed by alpha,alpha-trehalase: 132727180.
  Cellobiose <=> D-Glucose. Cellobiose + H2O <=> 2 D-Glucose (R00306, EC 3.2.1.21). Catalysed by beta-glucosidase: 132726915, 132726918, 132750886.
  Cellulose <=> Cellodextrin. Cellulose + H2O <=> Cellulose + Cellodextrin (R11307, EC 3.2.1.4). Catalysed by endoglucanase: 132730601, 132731613, 132737504, 132738889, 132745654, 132745657, 132745668, 132749720, 132749721.
  Cellodextrin <=> Cellobiose. Cellodextrin + (n-2) H2O <=> (n-2) D-Glucose + Cellobiose (R02887, EC 3.2.1.21). Catalysed by beta-glucosidase: 132726915, 132726918, 132750886.
  Cellodextrin <=> Cellobiose (R11308, EC 3.2.1.4). Catalysed by endoglucanase: 132730601, 132731613, 132737504, 132738889, 132745654, 132745657, 132745668, 132749720, 132749721.
  beta-D-Glucoside <=> D-Glucose. beta-D-Glucoside + H2O <=> D-Glucose + ROH (R03527, EC 3.2.1.21). Catalysed by beta-glucosidase: 132726915, 132726918, 132750886.
  D-Glucuronolactone <=> D-Glucarate. D-Glucuronolactone + NAD+ + 2 H2O <=> D-Glucarate + NADH + H+ (R02957, EC 1.2.1.3). Catalysed by aldehyde dehydrogenase (NAD+): 132721204, 132730707, 132737429, 132744781; aldehyde dehydrogenase family 9 member A1: 132752550; aldehyde dehydrogenase family 7 member A1: 132737852.
  L-Arabitol <=> L-Arabinose. L-Arabitol + NAD+ <=> L-Arabinose + NADH + H+ (R01758, EC 1.1.1.21). Catalysed by aldehyde reductase: 132714406, 132715338, 132715341, 132749691, 132749693, 132749694.
  L-Arabitol <=> L-Arabinose. L-Arabitol + NADP+ <=> L-Arabinose + NADPH + H+ (R01759, EC 1.1.1.21). Catalysed by aldehyde reductase: 132714406, 132715338, 132715341, 132749691, 132749693, 132749694.
  (GlcNAc)3 (Man)3 (Asn)1 <=> (GlcNAc)3 (LFuc)1 (Man)3 (Asn)1. GDP-L-fucose + G00014 <=> GDP + G10770 (R09319, EC 2.4.1.68). Catalysed by glycoprotein 6-alpha-L-fucosyltransferase: 132721998, 132722285, 132730603, 132735159, 132737266, 132740792, 132749934, 132758759, 132759156.
  (Gal)1 (GlcNAc)3 (LFuc)1 (Man)3 (Asn)1 <=> (Gal)1 (GlcNAc)2 (LFuc)1 (Man)3 (Asn)1. G13057 + H2O <=> N-Acetyl-D-glucosamine + G13058 (R09323, EC 3.2.1.52). Catalysed by hexosaminidase: 132724393, 132731174.
  (Gal)1 (GlcNAc)2 (LFuc)1 (Man)3 (Asn)1 <=> (Gal)1 (GlcNAc)2 (LFuc)2 (Man)3 (Asn)1. GDP-L-fucose + G13058 <=> GDP + G13059 (R09324, EC 2.4.1.-). Catalysed by alpha-1,3-fucosyltransferase: 132716119, 132719119, 132719764, 132726453, 132730967, 132732707, 132732709, 132732710, 132733513, 132734615, 132737400, 132737711, 132743922, 132744006, 132746546, 132746746, 132747215, 132749476, 132752463, 132752540, 132754033, 132755484, 132759680.
  (GlcNAc)3 (LFuc)1 (Man)3 (Asn)1 <=> (GlcNAc)3 (LFuc)2 (Man)3. GDP-L-fucose + G10770 <=> GDP + G05477 (R11318, EC 2.4.1.214). Catalysed by glycoprotein 3-alpha-L-fucosyltransferase: 132713414, 132713415, 132734468, 132739405, 132741176, 132742295, 132754225, 132758211, 132759992.
  (GlcNAc)4 (Man)3 (Asn)1 <=> (GlcNAc)4 (Man)3 (Xyl)1 (Asn)1. UDP-D-xylose + G00015 <=> UDP + G00179 (R06016, EC 2.4.2.38). Catalysed by glycoprotein 2-beta-D-xylosyltransferase: 132722388, 132733378, 132745648, 132749575, 132750353, 132757492.
  (GlcNAc)4 (Man)3 (Xyl)1 (Asn)1 <=> (GlcNAc)4 (LFuc)1 (Man)3 (Xyl)1 (Asn)1. GDP-L-fucose + G00179 <=> GDP + G13056 (R09318, EC 2.4.1.214). Catalysed by glycoprotein 3-alpha-L-fucosyltransferase: 132713414, 132713415, 132734468, 132739405, 132741176, 132742295, 132754225, 132758211, 132759992.
  Indole-3-acetaldehyde <=> Indole-3-acetate. Indole-3-acetaldehyde + NAD+ + H2O <=> Indole-3-acetate + NADH + H+ (R02678, EC 1.2.1.3). Catalysed by aldehyde dehydrogenase (NAD+): 132721204, 132730707, 132737429, 132744781; aldehyde dehydrogenase family 9 member A1: 132752550; aldehyde dehydrogenase family 7 member A1: 132737852.
  L-Tryptophan <=> Indolepyruvate. L-Tryptophan + H2O + Oxygen <=> Indolepyruvate + Ammonia + Hydrogen peroxide (R00677, EC 1.4.3.2). Catalysed by L-amino-acid oxidase: 132732968, 132739731.
  (Indol-3-yl)acetamide <=> Indole-3-acetate. (Indol-3-yl)acetamide + H2O <=> Indole-3-acetate + Ammonia (R03096, EC 3.5.1.4). Catalysed by amidase: 132738327, 132738391.
  3,4-Dihydroxyphenylacetaldehyde <=> 3,4-Dihydroxyphenylacetate. 3,4-Dihydroxyphenylacetaldehyde + NAD+ + H2O <=> 3,4-Dihydroxyphenylacetate + NADH + H+ (R03300, EC 1.2.1.5). Catalysed by aldehyde dehydrogenase (NAD(P)+): 132717047.
  3,4-Dihydroxyphenylacetaldehyde <=> 3,4-Dihydroxyphenylacetate. 3,4-Dihydroxyphenylacetaldehyde + NADP+ + H2O <=> 3,4-Dihydroxyphenylacetate + NADPH + H+ (R03302, EC 1.2.1.5). Catalysed by aldehyde dehydrogenase (NAD(P)+): 132717047.
  L-Formylkynurenine <=> Formylanthranilate. L-Formylkynurenine + H2O <=> Formylanthranilate + L-Alanine (R03936, EC 3.7.1.3). Catalysed by kynureninase: 132722470.
  Formylanthranilate <=> Anthranilate. Formylanthranilate + H2O <=> Formate + Anthranilate (R00988, EC 3.5.1.9). Catalysed by arylformamidase: 132748748.
  Anthranilate <=> L-Kynurenine. L-Kynurenine + H2O <=> Anthranilate + L-Alanine (R00987, EC 3.7.1.3). Catalysed by kynureninase: 132722470.
  L-Kynurenine <=> 4-(2-Aminophenyl)-2,4-dioxobutanoate. L-Kynurenine + 2-Oxoglutarate <=> 4-(2-Aminophenyl)-2,4-dioxobutanoate + L-Glutamate (R01956, EC 2.6.1.7). Catalysed by kynurenine/2-aminoadipate aminotransferase: 132725162, 132733425, 132735946.
  3-Hydroxyanthranilate <=> Cinnavalininate. 2 3-Hydroxyanthranilate + 4 Oxygen <=> Cinnavalininate + 2 Superoxide + 2 Hydrogen peroxide + 2 H+ (R02670, EC 1.11.1.6). Catalysed by catalase: 132727126.
  Nicotinate D-ribonucleotide <=> Nicotinate. Nicotinate D-ribonucleotide + Diphosphate + ADP + Orthophosphate <=> Nicotinate + 5-Phospho-alpha-D-ribose 1-diphosphate + ATP + H2O + H+ (R01724, EC 6.3.4.21). Catalysed by nicotinate phosphoribosyltransferase: 132736427.
  Nicotinate D-ribonucleotide <=> Deamino-NAD+. Deamino-NAD+ + H2O <=> AMP + Nicotinate D-ribonucleotide (R03004, EC 3.6.1.22). Catalysed by NAD+ diphosphatase: 132727699.
  Nicotinate D-ribonucleotide <=> Nicotinate D-ribonucleoside. Nicotinate D-ribonucleotide + H2O <=> Nicotinate D-ribonucleoside + Orthophosphate (R03346, EC 3.1.3.5). Catalysed by 5'-nucleotidase: 132725636, 132731416, 132731725; 5'-nucleotidase: 132714761, 132714762, 132714763, 132717970, 132718013, 132720322, 132730377, 132744396.
  Nicotinate D-ribonucleoside <=> Nicotinate. Nicotinate D-ribonucleoside + Orthophosphate <=> Nicotinate + alpha-D-Ribose 1-phosphate + H+ (R02295, EC 2.4.2.1). Catalysed by purine-nucleoside phosphorylase: 132732320.
  Nicotinate D-ribonucleotide <=> Nicotinate D-ribonucleoside. Nicotinate D-ribonucleotide + ADP <=> Nicotinate D-ribonucleoside + ATP (R03347, EC 2.7.1.173). Catalysed by nicotinamide/nicotinate riboside kinase: 132713066.
  NAD+ <=> Nicotinamide. NAD+ + H2O <=> Nicotinamide + ADP-ribose (R00102, EC 3.2.2.6). Catalysed by ADP-ribosyl cyclase 2: 132718611, 132734862; NAD(+) hydrolase SARM1: 132721674, 132747177.
  NAD+ <=> NADP+. ATP + NAD+ <=> ADP + NADP+ (R00104, EC 2.7.1.23). Catalysed by NAD+ kinase: 132726627, 132756364.
  NAD+ <=> Nicotinamide. NAD+ + Histone N6-acetyl-L-lysine + H2O <=> Nicotinamide + Histone-L-lysine + O-Acetyl-ADP-ribose + H+ (R10633, EC 2.3.1.286). Catalysed by NAD-dependent protein deacetylase sirtuin 2: 132730384, 132730394, 132730407, 132732417, 132736648; NAD-dependent protein deacetylase/lipoamidase sirtuin 4: 132713714, 132741520; NAD-dependent protein deacetylase sirtuin 5: 132719831, 132731815; NAD-dependent protein deacetylase sirtuin 6: 132729498, 132733960, 132760589.
  NAD+ <=> Nicotinamide. NAD+ + Protein N6-acetyl-L-lysine + H2O <=> Nicotinamide + Protein lysine + O-Acetyl-ADP-ribose + H+ (R10634, EC 2.3.1.286). Catalysed by NAD-dependent protein deacetylase sirtuin 2: 132730384, 132730394, 132730407, 132732417, 132736648; NAD-dependent protein deacetylase/lipoamidase sirtuin 4: 132713714, 132741520; NAD-dependent protein deacetylase sirtuin 5: 132719831, 132731815; NAD-dependent protein deacetylase sirtuin 6: 132729498, 132733960, 132760589.
  NAD+ <=> NADP+. NADPH + NAD+ + H+ <=> NADP+ + NADH + H+ (R13176, EC 7.1.1.1). Catalysed by proton-translocating NAD(P)+ transhydrogenase: 132722467.
  dGDP <=> dGTP. dGTP + Pyruvate <=> dGDP + Phosphoenolpyruvate (R01858, EC 2.7.1.40). Catalysed by pyruvate kinase: 132756541.
  dGDP <=> dGMP. ATP + dGMP <=> ADP + dGDP (R02090, EC 2.7.4.8). Catalysed by guanylate kinase: 132737968.
  dCDP <=> dCMP. ATP + dCMP <=> ADP + dCDP (R01665, EC 2.7.4.14). Catalysed by UMP-CMP kinase: 132738338, 132741642; UMP-CMP kinase 2, mitochondrial: 132723093.
  dCDP <=> dCMP. dCDP + H2O <=> dCMP + Orthophosphate (R01667, EC 3.6.1.12). Catalysed by dCTP diphosphatase: 132738383.
  Links Enzyme N6-(lipoyl)lysine + 4-Methyl-2-oxopentanoate and [Dihydrolipoyllysine-residue (2-methylpropanoyl)transferase] S-(3-methylbutanoyl)dihydrolipoyllysine. 4-Methyl-2-oxopentanoate + Enzyme N6-(lipoyl)lysine <=> [Dihydrolipoyllysine-residue (2-methylpropanoyl)transferase] S-(3-methylbutanoyl)dihydrolipoyllysine + CO2 (R01702, EC 1.2.4.4). Catalysed by 2-oxoisovalerate dehydrogenase E1 component subunit alpha: 132722422; 2-oxoisovalerate dehydrogenase E1 component subunit beta: 132717991, 132742996.
  5alpha-Campestan-3-one <=> Campest-4-en-3-one. Campest-4-en-3-one + NADPH + H+ <=> 5alpha-Campestan-3-one + NADP+ (R07429, EC 1.3.1.22). Catalysed by steroid 5-alpha-reductase: 132760109.
  Ascorbate <=> Dehydroascorbate. Dehydroascorbate + 2 Glutathione <=> Glutathione disulfide + Ascorbate (R01108, EC 1.8.5.1). Catalysed by glutathione dehydrogenase/transferase: 132743760.
  L-Alanine <=> D-Alanine (R00401, EC 5.1.1.1). Catalysed by alanine racemase: 132731142, 132751565.
  L-Arginine <=> N(omega)-Hydroxyarginine. L-Arginine + Oxygen + NADPH + H+ <=> N(omega)-Hydroxyarginine + NADP+ + H2O (R00558, EC 1.14.13.39). Catalysed by nitric-oxide synthase, brain: 132749626.
  N(omega)-Hydroxyarginine <=> Nitric oxide. NADPH + 2 N(omega)-Hydroxyarginine + 2 Oxygen + H+ <=> NADP+ + 2 Nitric oxide + 2 L-Citrulline + 2 H2O (R00111, EC 1.14.13.39). Catalysed by nitric-oxide synthase, brain: 132749626.
  4-Guanidinobutanamide <=> 4-Guanidinobutanoate. 4-Guanidinobutanamide + H2O <=> 4-Guanidinobutanoate + Ammonia (R03180, EC 3.5.1.4). Catalysed by amidase: 132738327, 132738391.
  4-Aminobutanoate <=> Homocarnosine. ATP + L-Histidine + 4-Aminobutanoate <=> ADP + Orthophosphate + Homocarnosine (R01991, EC 6.3.2.11). Catalysed by carnosine synthase: 132745599, 132755221.
  4-Aminobutanoate <=> Homocarnosine. Homocarnosine + H2O <=> 4-Aminobutanoate + L-Histidine (R01992, EC 3.4.13.18). Catalysed by cytosolic nonspecific dipeptidase: 132746753.
  4-Guanidinobutanoate <=> 4-Aminobutanoate. 4-Guanidinobutanoate + H2O <=> 4-Aminobutanoate + Urea (R01990, EC 3.5.3.7). Catalysed by taurocyamine/4-guanidinobutanoate/3-guanidinopropanoate hydrolase: 132731422.
  L-Arginine <=> Octopine. Octopine + NAD+ + H2O <=> L-Arginine + Pyruvate + NADH + H+ (R00562, EC 1.5.1.11). Catalysed by D-octopine dehydrogenase: 132733507, 132758115, 132758118, 132760106.
  L-Citrulline <=> L-Arginine. 2 L-Arginine + 4 Oxygen + 3 NADPH + 3 H+ <=> 2 Nitric oxide + 2 L-Citrulline + 3 NADP+ + 4 H2O (R00557, EC 1.14.13.39). Catalysed by nitric-oxide synthase, brain: 132749626.
  Pyridoxal phosphate <=> Pyridoxamine phosphate. Pyridoxamine phosphate + H2O + Oxygen <=> Pyridoxal phosphate + Ammonia + Hydrogen peroxide (R00277, EC 1.4.3.5). Catalysed by pyridoxamine 5'-phosphate oxidase: 132727281.
  Pyridoxamine phosphate <=> Pyridoxamine. ATP + Pyridoxamine <=> ADP + Pyridoxamine phosphate (R02493, EC 2.7.1.35). Catalysed by pyridoxine kinase: 132750888.
  Pyridoxamine phosphate <=> Pyridoxamine. Pyridoxamine + Orthophosphate <=> Pyridoxamine phosphate + H2O (R02494, EC 3.1.3.74). Catalysed by pyridoxal phosphate phosphatase PHOSPHO2: 132714780.
  D-Gluconic acid <=> D-Glucono-1,5-lactone. D-Glucono-1,5-lactone + H2O <=> D-Gluconic acid (R01519, EC 3.1.1.17). Catalysed by gluconolactonase: 132725306, 132725312, 132725959.
  D-Gluconic acid <=> 6-Phospho-D-gluconate. ATP + D-Gluconic acid <=> ADP + 6-Phospho-D-gluconate (R01737, EC 2.7.1.12). Catalysed by gluconokinase: 132754763.
  O-Phospho-L-serine <=> L-Cysteine. O-Phospho-L-serine + Hydrogen sulfide <=> L-Cysteine + Orthophosphate (R07274, EC 2.5.1.47). Catalysed by cysteine synthase: 132737677.
  Tryptamine <=> Indole-3-acetaldehyde. Tryptamine + H2O + Oxygen <=> Indole-3-acetaldehyde + Ammonia + Hydrogen peroxide (R02173, EC 1.4.3.22, 1.4.3.4). Catalysed by monoamine oxidase: 132716220, 132729115; diamine oxidase: 132713293, 132730567, 132731808, 132738652, 132740090, 132750347, 132750840, 132751349, 132751364, 132753015.
  17alpha-Hydroxyprogesterone <=> Androstenedione. 17alpha-Hydroxyprogesterone + [Reduced NADPH---hemoprotein reductase] + Oxygen <=> Androstenedione + Acetate + [Oxidized NADPH---hemoprotein reductase] + H2O (R08518, EC 1.14.14.32). Catalysed by steroid 17alpha-monooxygenase / 17alpha-hydroxyprogesterone deacetylase: 132715500.
  11beta-Hydroxyandrost-4-ene-3,17-dione <=> Adrenosterone. 11beta-Hydroxyandrost-4-ene-3,17-dione + NADP+ <=> Adrenosterone + NADPH + H+ (R04758, EC 1.1.1.146). Catalysed by corticosteroid 11-beta-dehydrogenase isozyme 1: 132748870.
  Androstenedione <=> 5alpha-Androstane-3,17-dione. 5alpha-Androstane-3,17-dione + NADP+ <=> Androstenedione + NADPH + H+ (R10242, EC 1.3.1.22). Catalysed by 3-oxo-5-alpha-steroid 4-dehydrogenase 3 / polyprenol reductase: 132733554, 132750458, 132759076.
  Androsterone <=> 5alpha-Androstane-3,17-dione. Androsterone + NAD+ <=> 5alpha-Androstane-3,17-dione + NADH + H+ (R02476, EC 1.1.1.239, 1.1.1.-). Catalysed by 17beta-estradiol 17-dehydrogenase / all-trans-retinol dehydrogenase (NAD+) / 3alpha(17beta)-hydroxysteroid dehydrogenase (NAD+): 132715842, 132719757, 132734128, 132736821, 132737641, 132737771, 132738844; 11-cis-retinol dehydrogenase / 3alpha-hydroxysteroid dehydrogenase: 132729680, 132737693, 132755000.
  Estrone <=> Estradiol-17beta. Estradiol-17beta + NAD+ <=> Estrone + NADH + H+ (R02352, EC 1.1.1.62). Catalysed by 17beta-estradiol 17-dehydrogenase / very-long-chain 3-oxoacyl-CoA reductase: 132721491; 17beta-estradiol 17-dehydrogenase / 3alpha(17beta)-hydroxysteroid dehydrogenase (NAD+): 132731536; 17beta-estradiol 17-dehydrogenase / all-trans-retinol dehydrogenase (NAD+) / 3alpha(17beta)-hydroxysteroid dehydrogenase (NAD+): 132715842, 132719757, 132734128, 132736821, 132737641, 132737771, 132738844; 17beta-estradiol 17-dehydrogenase / 3alpha(17beta)-hydroxysteroid dehydrogenase (NAD+) / 3-oxoacyl-[acyl-carrier protein] reductase alpha subunit: 132748153; 17beta-estradiol 17-dehydrogenase / 3beta-hydroxysteroid 3-dehydrogenase: 132741072, 132744644, 132760319.
  Estradiol-17beta <=> Estriol. Estradiol-17beta + H+ + Oxygen + NADPH <=> Estriol + NADP+ + H2O (R03089, EC 1.14.14.1). Catalysed by cytochrome P450 family 1 subfamily A1: 132713371, 132719301, 132727684, 132731161, 132731163, 132733404, 132733414, 132736383, 132738690, 132744217, 132754874, 132757640.
  Estriol <=> 16alpha-Hydroxyestrone. Estriol + NAD+ <=> 16alpha-Hydroxyestrone + NADH + H+ (R04681, EC 1.1.1.62). Catalysed by 17beta-estradiol 17-dehydrogenase / very-long-chain 3-oxoacyl-CoA reductase: 132721491; 17beta-estradiol 17-dehydrogenase / 3alpha(17beta)-hydroxysteroid dehydrogenase (NAD+): 132731536; 17beta-estradiol 17-dehydrogenase / all-trans-retinol dehydrogenase (NAD+) / 3alpha(17beta)-hydroxysteroid dehydrogenase (NAD+): 132715842, 132719757, 132734128, 132736821, 132737641, 132737771, 132738844; 17beta-estradiol 17-dehydrogenase / 3alpha(17beta)-hydroxysteroid dehydrogenase (NAD+) / 3-oxoacyl-[acyl-carrier protein] reductase alpha subunit: 132748153; 17beta-estradiol 17-dehydrogenase / 3beta-hydroxysteroid 3-dehydrogenase: 132741072, 132744644, 132760319.
  Estriol <=> 16alpha-Hydroxyestrone. Estriol + NADP+ <=> 16alpha-Hydroxyestrone + NADPH + H+ (R04682, EC 1.1.1.62). Catalysed by 17beta-estradiol 17-dehydrogenase / very-long-chain 3-oxoacyl-CoA reductase: 132721491; 17beta-estradiol 17-dehydrogenase / 3alpha(17beta)-hydroxysteroid dehydrogenase (NAD+): 132731536; 17beta-estradiol 17-dehydrogenase / all-trans-retinol dehydrogenase (NAD+) / 3alpha(17beta)-hydroxysteroid dehydrogenase (NAD+): 132715842, 132719757, 132734128, 132736821, 132737641, 132737771, 132738844; 17beta-estradiol 17-dehydrogenase / 3alpha(17beta)-hydroxysteroid dehydrogenase (NAD+) / 3-oxoacyl-[acyl-carrier protein] reductase alpha subunit: 132748153; 17beta-estradiol 17-dehydrogenase / 3beta-hydroxysteroid 3-dehydrogenase: 132741072, 132744644, 132760319.
  Estrone <=> Estradiol-17beta. Estradiol-17beta + NADP+ <=> Estrone + NADPH + H+ (R02353, EC 1.1.1.62). Catalysed by 17beta-estradiol 17-dehydrogenase / very-long-chain 3-oxoacyl-CoA reductase: 132721491; 17beta-estradiol 17-dehydrogenase / 3alpha(17beta)-hydroxysteroid dehydrogenase (NAD+): 132731536; 17beta-estradiol 17-dehydrogenase / all-trans-retinol dehydrogenase (NAD+) / 3alpha(17beta)-hydroxysteroid dehydrogenase (NAD+): 132715842, 132719757, 132734128, 132736821, 132737641, 132737771, 132738844; 17beta-estradiol 17-dehydrogenase / 3alpha(17beta)-hydroxysteroid dehydrogenase (NAD+) / 3-oxoacyl-[acyl-carrier protein] reductase alpha subunit: 132748153; 17beta-estradiol 17-dehydrogenase / 3beta-hydroxysteroid 3-dehydrogenase: 132741072, 132744644, 132760319.
  Estrone <=> 16alpha-Hydroxyestrone. Estrone + H+ + Oxygen + NADPH <=> 16alpha-Hydroxyestrone + NADP+ + H2O (R02356, EC 1.14.14.1). Catalysed by cytochrome P450 family 3 subfamily A: 132717786, 132724771, 132725696, 132733710, 132734281, 132740994, 132740995, 132745742, 132750732.
  Thymine <=> Thymidine. Thymidine + Orthophosphate <=> Thymine + 2-Deoxy-D-ribose 1-phosphate (R01570, EC 2.4.2.4). Catalysed by thymidine phosphorylase: 132717112, 132723043, 132725801, 132725813.
  Thymidine <=> dTMP. ATP + Thymidine <=> ADP + dTMP (R01567, EC 2.7.1.21). Catalysed by thymidine kinase: 132714635, 132716970, 132736989, 132740598, 132753174.
  dTMP <=> dTDP. dTDP + H2O <=> dTMP + Orthophosphate (R02092, EC 3.6.1.5). Catalysed by apyrase: 132729132.
  dTDP <=> dTTP. dTTP + H2O <=> dTDP + Orthophosphate (R02095, EC 3.6.1.5). Catalysed by apyrase: 132729132.
  Thymidine <=> dTMP. dTMP + H2O <=> Thymidine + Orthophosphate (R01569, EC 3.1.3.5, 3.1.3.89). Catalysed by 5'-nucleotidase: 132725636, 132731416, 132731725; 5'-deoxynucleotidase: 132724369; 5'-nucleotidase: 132714761, 132714762, 132714763, 132717970, 132718013, 132720322, 132730377, 132744396.
  Biotin <=> Biotinyl-5'-AMP. ATP + Biotin <=> Diphosphate + Biotinyl-5'-AMP (R01074, EC 6.3.4.10, 6.3.4.11, 6.3.4.15, 6.3.4.9). Catalysed by biotin---protein ligase: 132740984.
  Biotinyl-5'-AMP <=> Holo-[carboxylase]. Biotinyl-5'-AMP + Apo-[carboxylase] <=> AMP + Holo-[carboxylase] (R05145, EC 6.3.4.10, 6.3.4.11, 6.3.4.15, 6.3.4.9). Catalysed by biotin---protein ligase: 132740984.
  Urea <=> HCO3-. Urea + 2 H2O <=> HCO3- + 2 Ammonia (R13420, EC 3.5.1.5). Catalysed by urease: 132732353.
  HCO3- <=> CO2. HCO3- + H+ <=> CO2 + H2O (R10092, EC 4.2.1.1). Catalysed by carbonic anhydrase: 132713769, 132714477, 132714709, 132715295, 132715463, 132715464, 132727068, 132728436, 132728437, 132733850, 132742422, 132745000, 132745527, 132750607, 132753241, 132753906; carbonic anhydrase: 132724881; carbonic anhydrase 4: 132732270.
  Starch <=> alpha-D-Glucose. Starch + H2O <=> D-Glucose + Starch (R01790, EC 3.2.1.3). Catalysed by maltase-glucoamylase: 132751942.
  Starch <=> Dextrin. Starch <=> Dextrin + Maltose (R02112, EC 3.2.1.1). Catalysed by alpha-amylase: 132718616, 132718618, 132718619, 132727787, 132727788.
  Maltodextrin <=> Maltose. Maltodextrin + H2O <=> Maltose (R11262, EC 3.2.1.1). Catalysed by alpha-amylase: 132718616, 132718618, 132718619, 132727787, 132727788.
  Maltose <=> D-Glucose. Maltose + H2O <=> 2 D-Glucose (R00028, EC 3.2.1.20). Catalysed by alpha-glucosidase: 132727001; maltase-glucoamylase: 132751942; lysosomal alpha-glucosidase: 132720987, 132740114, 132740115, 132744310.
  6-Pyruvoyltetrahydropterin <=> 6-Lactoyl-5,6,7,8-tetrahydropterin. 6-Lactoyl-5,6,7,8-tetrahydropterin + NADP+ <=> 6-Pyruvoyltetrahydropterin + NADPH + H+ (R04285, EC 1.1.1.21). Catalysed by aldehyde reductase: 132714406, 132715338, 132715341, 132749691, 132749693, 132749694.
  6-Lactoyl-5,6,7,8-tetrahydropterin <=> Tetrahydrobiopterin. Tetrahydrobiopterin + NADP+ <=> 6-Lactoyl-5,6,7,8-tetrahydropterin + NADPH + H+ (R01813, EC 1.1.1.153). Catalysed by sepiapterin reductase: 132718681.
  Tetrahydrobiopterin <=> Dihydrobiopterin. Dihydrobiopterin + NADH + H+ <=> Tetrahydrobiopterin + NAD+ (R01793, EC 1.5.1.34). Catalysed by dihydropteridine reductase: 132733248.
  7,8-Dihydrobiopterin <=> Sepiapterin. 7,8-Dihydrobiopterin + NADP+ <=> Sepiapterin + NADPH + H+ (R02975, EC 1.1.1.153). Catalysed by sepiapterin reductase: 132718681.
  Tetrahydrobiopterin <=> Dihydrobiopterin. Dihydrobiopterin + NADPH + H+ <=> Tetrahydrobiopterin + NADP+ (R01794, EC 1.5.1.34). Catalysed by dihydropteridine reductase: 132733248.
  Tetrahydrobiopterin <=> 4a-Hydroxytetrahydrobiopterin. L-Phenylalanine + Tetrahydrobiopterin + Oxygen <=> L-Tyrosine + 4a-Hydroxytetrahydrobiopterin (R07211, EC 1.14.16.1). Catalysed by phenylalanine-4-hydroxylase: 132760489.
  4a-Hydroxytetrahydrobiopterin <=> Dihydrobiopterin. 4a-Hydroxytetrahydrobiopterin <=> Dihydrobiopterin + H2O (R04734, EC 4.2.1.96). Catalysed by 4a-hydroxytetrahydrobiopterin dehydratase: 132746324.
  Tetrahydrobiopterin <=> 4a-Hydroxytetrahydrobiopterin. L-Tyrosine + Tetrahydrobiopterin + Oxygen <=> 3,4-Dihydroxy-L-phenylalanine + 4a-Hydroxytetrahydrobiopterin (R07212, EC 1.14.16.2). Catalysed by tyrosine 3-monooxygenase: 132727655.
  Tetrahydrobiopterin <=> 4a-Hydroxytetrahydrobiopterin. L-Tryptophan + Tetrahydrobiopterin + Oxygen <=> 5-Hydroxy-L-tryptophan + 4a-Hydroxytetrahydrobiopterin (R07213, EC 1.14.16.4). Catalysed by tryptophan 5-monooxygenase: 132758663.
  Tetrahydrobiopterin <=> 6-(1'-Hydroxy-2'-oxopropyl)-tetrahydropterin. Tetrahydrobiopterin + NADP+ <=> 6-(1'-Hydroxy-2'-oxopropyl)-tetrahydropterin + NADPH + H+ (R11764, EC 1.1.1.21). Catalysed by aldehyde reductase: 132714406, 132715338, 132715341, 132749691, 132749693, 132749694.
  6-(1'-Hydroxy-2'-oxopropyl)-tetrahydropterin <=> 6-Pyruvoyltetrahydropterin. 6-(1'-Hydroxy-2'-oxopropyl)-tetrahydropterin + NADP+ <=> 6-Pyruvoyltetrahydropterin + NADPH + H+ (R11763, EC 1.1.1.153). Catalysed by sepiapterin reductase: 132718681.
  Tetrahydrobiopterin <=> 7,8-Dihydrobiopterin. Tetrahydrobiopterin + NADP+ <=> 7,8-Dihydrobiopterin + NADPH + H+ (R11765, EC 1.5.1.3). Catalysed by dihydrofolate reductase: 132721463, 132721478, 132723343, 132741967.
  Naringenin <=> Naringenin 7-O-beta-D-glucoside. Naringenin 7-O-beta-D-glucoside + H2O <=> Naringenin + beta-D-Glucose (R13081, EC 3.2.1.21). Catalysed by beta-glucosidase: 132726915, 132726918, 132750886.
  N-Acetylneuraminate <=> N-Acetyl-D-mannosamine. N-Acetylneuraminate <=> N-Acetyl-D-mannosamine + Pyruvate (R01811, EC 4.1.3.3). Catalysed by N-acetylneuraminate lyase: 132713679, 132740774, 132740784, 132752447, 132752449, 132752450, 132758979.
  Tyramine <=> 4-Hydroxyphenylacetaldehyde. Tyramine + H2O + Oxygen <=> 4-Hydroxyphenylacetaldehyde + Ammonia + Hydrogen peroxide (R02382, EC 1.4.3.21, 1.4.3.4). Catalysed by monoamine oxidase: 132716220, 132729115; primary-amine oxidase: 132729626, 132737519, 132737520, 132745290, 132748325.
  Very-long-chain acyl-CoA <=> Very-long-chain trans-2,3-dehydroacyl-CoA. Very-long-chain acyl-CoA + NADP+ <=> Very-long-chain trans-2,3-dehydroacyl-CoA + NADPH + H+ (R10828, EC 1.3.1.93). Catalysed by very-long-chain enoyl-CoA reductase: 132758878.
  1,3-Diaminopropane <=> 3-Aminopropanal. 1,3-Diaminopropane + Oxygen + H2O <=> 3-Aminopropanal + Ammonia + Hydrogen peroxide (R03139, EC 1.4.3.21). Catalysed by primary-amine oxidase: 132729626, 132737519, 132737520, 132745290, 132748325.
  (S)-4-Hydroxymandelonitrile <=> Dhurrin. Dhurrin + H2O <=> (S)-4-Hydroxymandelonitrile + beta-D-Glucose (R10035, EC 3.2.1.21). Catalysed by beta-glucosidase: 132726915, 132726918, 132750886.
  Sphinganine <=> Sphinganine 1-phosphate. ATP + Sphinganine <=> ADP + Sphinganine 1-phosphate (R02976, EC 2.7.1.91). Catalysed by sphingosine kinase: 132731289.
  Sphinganine 1-phosphate <=> Ethanolamine phosphate. Sphinganine 1-phosphate <=> Ethanolamine phosphate + Hexadecanal (R02464, EC 4.1.2.27). Catalysed by sphinganine-1-phosphate aldolase: 132732755, 132733709, 132756223.
  Ethanolamine phosphate <=> Acetaldehyde. Ethanolamine phosphate + H2O <=> Acetaldehyde + Ammonia + Orthophosphate (R00748, EC 4.2.3.2). Catalysed by ethanolamine-phosphate phospho-lyase: 132726698, 132753430.
  Sphinganine <=> Dihydroceramide. Dihydroceramide + H2O <=> Fatty acid + Sphinganine (R06518, EC 3.5.1.23). Catalysed by dihydroceramidase: 132715192; acid ceramidase: 132721327, 132721328; neutral ceramidase: 132714046.
  Sphinganine <=> Sphinganine 1-phosphate. Sphinganine 1-phosphate + H2O <=> Sphinganine + Orthophosphate (R06520, EC 3.1.3.4). Catalysed by phospholipid phosphatase: 132715247, 132715248, 132728645, 132733360, 132733364, 132734174, 132734296, 132738674, 132738675, 132749210, 132749211, 132752201, 132752558, 132754880, 132754881, 132760425; sphingosine-1-phosphate phosphatase 1: 132720661, 132737638; sphingosine-1-phosphate phosphotase 2: 132744223.
  Phytosphingosine <=> Phytoceramide. Phytoceramide + H2O <=> Fatty acid + Phytosphingosine (R06528, EC 3.5.1.23). Catalysed by acid ceramidase: 132721327, 132721328; neutral ceramidase: 132714046.
